Cardiolipin Biosynthesis CL(20:3(11Z,14Z,17Z)/16:0/20:5(5Z,8Z,11Z,14Z,17Z)/20:4(5Z,8Z,11Z,14Z)) (SMP0312546)

Organism: Mus musculus
Category: Metabolite Pathway / Metabolic

Summary:
Cardiolipin (CL) is an important component of the inner mitochondrial membrane where it constitutes about 20% of the total lipid composition. It is essential for the optimal function of numerous enzymes that are involved in mitochondrial energy metabolism (Wikipedia). Cardiolipin biosynthesis occurs mainly in the mitochondria, but there also exists an alternative synthesis route for CDP-diacylglycerol that takes place in the endoplasmic reticulum. This second route may supplement this pathway. All membrane-localized enzymes are coloured dark green in the image. First, dihydroxyacetone phosphate (or glycerone phosphate) from glycolysis is used by the cytosolic enzyme glycerol-3-phosphate dehydrogenase [NAD(+)] to synthesize sn-glycerol 3-phosphate. Second, the mitochondrial outer membrane enzyme glycerol-3-phosphate acyltransferase esterifies an acyl-group to the sn-1 position of sn-glycerol 3-phosphate to form 1-acyl-sn-glycerol 3-phosphate (lysophosphatidic acid or LPA). Third, the enzyme 1-acyl-sn-glycerol-3-phosphate acyltransferase converts LPA into phosphatidic acid (PA or 1,2-diacyl-sn-glycerol 3-phosphate) by esterifying an acyl-group to the sn-2 position of the glycerol backbone. PA is then transferred to the inner mitochondrial membrane to continue cardiolipin synthesis. Fourth, magnesium-dependent phosphatidate cytidylyltransferase catalyzes the conversion of PA into CDP-diacylglycerol. Fifth, CDP-diacylglycerol--glycerol-3-phosphate 3-phosphatidyltransferase synthesizes phosphatidylglycerophosphate (PGP). Sixth, phosphatidylglycerophosphatase and protein-tyrosine phosphatase dephosphorylates PGP to form phosphatidylglycerol (PG). Last, cardiolipin synthase catalyzes the synthesis of cardiolipin by transferring a phosphatidyl group from a second CDP-diacylglycerol to PG. It requires a divalent metal cation cofactor.

References:
PMID 3027100, PMID 3755721, PMID 3015943, PMID 1721057, PMID 16682971, PMID 16141072